AGORA2 Streptococcus agalactiae STIR CD 23: Aminosugar metabolism
Organism: Streptococcus agalactiae STIR CD 23
17 reactions and 23 genes.

reaction | equation | compartment | EC | gene rule | PMID
Hexosaminidase | N,N-diacetylchitobiose + H2O <-> 2 N-acetyl-D-glucosamine | cytosol | 3.2.1.52 | SAG0127_RS118210 | -
N-Acetylglucosamine Kinase | N-acetyl-D-glucosamine + ATP -> N-acetyl-D-glucosamine 6-phosphate(2-) + ADP + H+ | cytosol | 2.7.1.59 | - | -
N-Acetylglucosamine-6-Phosphate Deacetylase | N-acetyl-D-glucosamine 6-phosphate(2-) + H2O -> Acetate + D-Glucosamine 6-phosphate | cytosol | 3.5.1.25 | nagA or SAG0127_RS113820 | -
Glucosamine-6-Phosphate Deaminase | D-Glucosamine 6-phosphate + H2O -> D-Fructose 6-phosphate + Ammonium | cytosol | 3.5.99.6 | SAG0127_RS112520 or WP_001263956.1 | -
Glutamine-Fructose-6-Phosphate Transaminase | D-Fructose 6-phosphate + L-glutamine -> D-Glucosamine 6-phosphate + L-glutamate | cytosol | 2.6.1.16 | 1154851.3.895.peg | -
N-acetylmannosamine 6-phosphate epimerase | N-acetyl-D-mannosamine 6-phosphate(2-) <-> N-acetyl-D-glucosamine 6-phosphate(2-) | cytosol | 5.1.3.9 | SAG0127_RS111755 or QOR44_RS00335 | -
UDPglucosamine 4-epimerase | UDP-glucosamine <-> UDP-galactosamine | cytosol | - | SAG0127_RS116755 or SAG0127_RS117990 | -
UDP-N-Acetylglucosamine Diphosphorylase | N-Acetyl-D-glucosamine 1-phosphate + H+ + UTP -> Diphosphate + UDP-N-acetyl-alpha-D-glucosamine(2-) | cytosol | 2.7.7.23 | 1154851.3.597_5_4.peg | -
UDP-N-acetylglucosamine 2-epimerase | UDP-N-acetyl-alpha-D-glucosamine(2-) <-> UDP-N-acetyl-D-mannosamine | cytosol | 5.1.3.14 | WP_000717630.1 or SAG0127_RS117385 | -
beta-1,4-N-acetylmannosaminyltransferase | UDP-N-acetyl-D-mannosamine + Undecaprenyl diphospho N-acetyl-glucosamine <-> N-Acetyl-beta-D-mannosaminyl-1,4-N-acetyl-D- glucosaminyldiphosphoundecaprenol + H+ + UDP | cytosol | 2.4.1.187 | - | -
UDP-N-acetyl-D-glucosamine 2-epimerase (Hydrolysis) | H2O + UDP-N-acetyl-alpha-D-glucosamine(2-) <-> N-acetyl-D-mannosamine + H+ + UDP | cytosol | 3.2.1.183, 5.1.3.14, 5.1.3.7 | WP_000717630.1 or SAG0127_RS117385 | -
N-acetylneuraminate synthase | N-acetyl-D-mannosamine + H2O + Phosphoenolpyruvate -> N-acetylneuraminate + phosphate | cytosol | 2.5.1.56, 4.1.3.19 | WP_000262522.1 or SAG0127_RS117390 | -
N-Acetylneuraminate lyase | N-acetylneuraminate -> N-acetyl-D-mannosamine + Pyruvate | cytosol | 4.1.3.3 | (WP_000654092.1 or SAG0127_RS111785) or (WP_000654092.1 or SAG0127_RS111785) | -
N-Acetyl-D-Mannosamine Kinase | N-acetyl-D-mannosamine + ATP -> N-acetyl-D-mannosamine 6-phosphate(2-) + ADP + H+ | cytosol | 2.7.1.60 | SAG0127_RS111790 | -
CMP Sialic Acid Synthase | N-acetylneuraminate + CTP -> CMP-N-acetyl-beta-neuraminate(2-) + Diphosphate | cytosol | 2.7.7.43 | SAG0127_RS117375 | -
UDP-N-Acetylglucosamine 4-Epimerase | UDP-N-acetyl-alpha-D-glucosamine(2-) <-> UDP-N-acetyl-D-galactosamine(2-) | cytosol | 5.1.3.7 | SAG0127_RS116755 or SAG0127_RS117990 | -
UDP-N-acetylglucosamine 1-carboxyvinyltransferase (EC 2.5.1.7) | Phosphoenolpyruvate + UDP-N-acetyl-alpha-D-glucosamine(2-) <-> phosphate + UDP-N-acetyl-3-O-(1-carboxyvinyl)-D-glucosamine | cytosol | 2.5.1.7 | SAG0127_RS112215 or SAG0127_RS112330 or murA or WP_001226242.1 | -

Genes: WP_000262522.1, SAG0127_RS117390, WP_000654092.1, SAG0127_RS111785, nagA, SAG0127_RS113820, SAG0127_RS118210, SAG0127_RS111755, QOR44_RS00335, SAG0127_RS111790, SAG0127_RS117375, SAG0127_RS116755, SAG0127_RS117990, SAG0127_RS112520, WP_001263956.1, 1154851.3.895.peg, WP_000717630.1, SAG0127_RS117385, SAG0127_RS112215, SAG0127_RS112330, murA, WP_001226242.1, 1154851.3.597_5_4.peg